One subsystem of 1163741.3 (emmamglass/PATHGENN), a genome-scale metabolic model of Helicobacter pylori Shi169: 9 reactions and 9 genes.
The model file names no subsystems; reactions are grouped by the subsystem or pathway that their identifiers have in BiGG, VMH, KEGG or MetaCyc, so a group may be only a fragment of its pathway.
The model names genes by KEGG entries, such as hps:HPSH_06850. These are probably homologs, not this organism's own genes.

- L-Malate <-> Fumarate + H2O in the cytosol. Fumarate Hydratase (EC 4.2.1.2), encoded by hps:HPSH_06850.
- Q + Succinate <-> QH2 + Fumarate in the cytosol. Complex_II (EC 1.3.5.1), encoded by hhq:HPSH169_00945 or hhe:HH_1813 or hhq:HPSH169_00940 or hhq:HPSH169_00950.
- L-Malate + A <-> Oxaloacetate + AH2 in the cytosol. (S)-Malate:(acceptor) oxidoreductase (EC 1.1.5.4), encoded by hhq:HPSH169_00410.
- H2O + Acetyl-CoA + Oxaloacetate -> CoA + H+ + Citrate in the cytosol. Citrate Synthase (EC 2.3.3.1, 2.3.3.16, 2.3.3.3), encoded by hhq:HPSH169_00120.
- Citrate <-> H2O + cis-Aconitate in the cytosol. Aconitate Hydratase (EC 4.2.1.3, 4.2.1.4), encoded by hhq:HPSH169_03995.
- cis-Aconitate + H2O <-> Isocitrate in the cytosol. Aconitate Hydratase, Cytoplasmic, Putative / Citrate Hydro-Lyase/Aconitase, Putative (EC 4.2.1.3), encoded by hhq:HPSH169_03995.
- NADP + Isocitrate <-> NADPH + H+ + Oxalosuccinate in the cytosol. Isocitrate:Nadp+ Oxidoreductase (EC 1.1.1.42), encoded by hhp:HPSH112_00130.
- Oxalosuccinate + H+ -> CO2 + 2-Oxoglutarate in the cytosol. IDH (ambiguous) (EC 1.1.1.42, 4.1.1.-), encoded by hhp:HPSH112_00130.
- ATP + CoA + Succinate <-> ADP + Phosphate + Succinyl-CoA in the cytosol. Succinate:CoA ligase (ADP-forming) (EC 6.2.1.5), no gene assigned.

Subsystem: Citrate cycle (TCA cycle)